NAD Metabolism in an organism or community that the file does not name
Subsystem of BackhedF 2015 SID1 4M bin 20 (danielan49378-dotcom/spatial-dfba-microbiome), a genome-scale metabolic model of an organism or community that the file does not name. It holds 3 reactions and 9 genes.
The model file names no subsystems; reactions are grouped by the subsystem or pathway that their identifiers have in BiGG, VMH, KEGG or MetaCyc, so a group may be only a fragment of its pathway.

reaction | equation | compartment | EC | gene rule | PMID
THD1: NAD(P) transhydrogenase (B-specific) | NAD+ + NADPH ⇌ NADH + NADP+ | cytosol | - | (BackhedF_2015__SID1_4M__bin.20.fa.RAST.CDS.609 or BackhedF_2015__SID1_4M__bin.20.fa.RAST.CDS.610) or BackhedF_2015__SID1_4M__bin.20.fa.RAST.CDS.611 | -
NADS2: NAD Synthase (Glutamine-Hydrolysing) | ATP-energy + Deamino-NAD+ + L-glutamine + H2O → AMP + L-glutamate + H+ + NAD+ + Diphosphate | cytosol | 6.3.5.1 | BackhedF_2015__SID1_4M__bin.20.fa.RAST.CDS.100 | -
NT5C: Nicotinate D-Ribonucleotide Phosphohydrolase | H2O + Nicotinate-D-ribonucleotide → Nicotinate-D-ribonucleoside + phosphate | cytosol | 3.1.3.-, 3.1.3.5 | (BackhedF_2015__SID1_4M__bin.20.fa.RAST.CDS.1510 or BackhedF_2015__SID1_4M__bin.20.fa.RAST.CDS.403) or (BackhedF_2015__SID1_4M__bin.20.fa.RAST.CDS.941 or BackhedF_2015__SID1_4M__bin.20.fa.RAST.CDS.22 or BackhedF_2015__SID1_4M__bin.20.fa.RAST.CDS.808) | -